Pyrimidine metabolism - Burkholderia pseudomallei MSHR511
KEGG pathway bpsm00240
Organism: Burkholderia pseudomallei MSHR511 (Prokaryotes > Bacteria > Betaproteobacteria > Burkholderia)
Projected from a reference pathway through KEGG orthologs, so not all of it need apply to this organism.
Class: Metabolism > Nucleotide metabolism

Pyrimidine deoxyribonucleotide biosynthesis, UDP => dTTP (module M00938, complete in this genome):
1) UDP => dUDP. dUDP + Thioredoxin disulfide + H2O <=> Thioredoxin + UDP (R02018, EC 1.17.4.1). Catalysed by ribonucleoside-diphosphate reductase alpha chain: BBQ_312, BBQ_3822, BBQ_5716; ribonucleoside-diphosphate reductase beta chain: BBQ_313.
2) dUDP <=> dUTP. ATP + dUDP <=> ADP + dUTP (R02331, EC 2.7.4.6). Catalysed by nucleoside-diphosphate kinase: BBQ_1380.
3) dUTP => dUMP. dUTP + H2O <=> dUMP + Diphosphate (R02100, EC 3.6.1.23). Catalysed by dUTP diphosphatase: dut (BBQ_2542).
4) dUMP => dTMP. dUMP + 5,10-Methylenetetrahydrofolate <=> Dihydrofolate + dTMP (R02101, EC 2.1.1.45). Catalysed by thymidylate synthase: BBQ_5065, thyA (BBQ_831).
5) dTMP => dTDP. ATP + dTMP <=> ADP + dTDP (R02094, EC 2.7.4.9). Catalysed by dTMP kinase: tmk (BBQ_1303).
6) dTDP <=> dTTP. ATP + dTDP <=> ADP + dTTP (R02093, EC 2.7.4.6). Catalysed by nucleoside-diphosphate kinase: BBQ_1380.

Pyrimidine ribonucleotide biosynthesis, UMP => UDP/UTP,CDP/CTP (module M00052, complete in this genome):
1) UMP <=> UDP. ATP + UMP <=> ADP + UDP (R00158, EC 2.7.4.22). Catalysed by uridylate kinase: pyrH (BBQ_1179).
2) UDP <=> UTP. ATP + UDP <=> ADP + UTP (R00156, EC 2.7.4.6). Catalysed by nucleoside-diphosphate kinase: BBQ_1380.
3) UTP => CTP. ATP + UTP + Ammonia <=> ADP + Orthophosphate + CTP (R00571, EC 6.3.4.2). Catalysed by CTP synthase: pyrG (BBQ_1041). Alternatively: ATP + UTP + L-Glutamine + H2O <=> ADP + Orthophosphate + CTP + L-Glutamate (R00573, EC 6.3.4.2). Catalysed by CTP synthase: pyrG.
4) CTP <=> CDP. ATP + CDP <=> ADP + CTP (R00570, EC 2.7.4.6). Catalysed by nucleoside-diphosphate kinase: BBQ_1380.

Deoxyribonucleotide biosynthesis, ADP/GDP/CDP/UDP => dATP/dGTP/dCTP/dUTP (module M00053, complete in this genome):
1) ADP => dADP. dADP + Thioredoxin disulfide + H2O <=> Thioredoxin + ADP (R02017, EC 1.17.4.1). Catalysed by ribonucleoside-diphosphate reductase alpha chain: BBQ_312, BBQ_3822, BBQ_5716; ribonucleoside-diphosphate reductase beta chain: BBQ_313.
2) dADP => dATP. ATP + dADP <=> ADP + dATP (R01137, EC 2.7.4.6). Catalysed by nucleoside-diphosphate kinase: BBQ_1380.
3) New starting compound: GDP => dGDP. dGDP + Thioredoxin disulfide + H2O <=> GDP + Thioredoxin (R02019, EC 1.17.4.1). Catalysed by ribonucleoside-diphosphate reductase alpha chain: BBQ_312, BBQ_3822, BBQ_5716; ribonucleoside-diphosphate reductase beta chain: BBQ_313.
4) dGDP => dGTP. ATP + dGDP <=> ADP + dGTP (R01857, EC 2.7.4.6). Catalysed by nucleoside-diphosphate kinase: BBQ_1380.
5) New starting compound: CDP => dCDP. dCDP + Thioredoxin disulfide + H2O <=> Thioredoxin + CDP (R02024, EC 1.17.4.1). Catalysed by ribonucleoside-diphosphate reductase alpha chain: BBQ_312, BBQ_3822, BBQ_5716; ribonucleoside-diphosphate reductase beta chain: BBQ_313.
6) dCDP <=> dCTP. ATP + dCDP <=> ADP + dCTP (R02326, EC 2.7.4.6). Catalysed by nucleoside-diphosphate kinase: BBQ_1380.
7) New starting compound: UDP => dUDP. Reaction R02018 (BBQ_312, BBQ_3822, BBQ_5716, BBQ_313), as in step 1 of module M00938.
8) dUDP <=> dUTP. Reaction R02331 (BBQ_1380), as in step 2 of module M00938.

De novo pyrimidine biosynthesis, glutamine (+ PRPP) => UMP (module M00051, partly present):
1) L-Glutamine => Carbamoyl phosphate. 2 ATP + L-Glutamine + HCO3- + H2O <=> 2 ADP + Orthophosphate + L-Glutamate + Carbamoyl phosphate (R00575, EC 6.3.5.5). Catalysed by carbamoyl-phosphate synthase large subunit: carB (BBQ_2091); carbamoyl-phosphate synthase small subunit: carA (BBQ_2093).
2) Carbamoyl phosphate => N-Carbamoyl-L-aspartate. Carbamoyl phosphate + L-Aspartate <=> Orthophosphate + N-Carbamoyl-L-aspartate (R01397, EC 2.1.3.2). Catalysed by aspartate carbamoyltransferase catalytic subunit: pyrB (BBQ_4964), pyrB (BBQ_623).
3) N-Carbamoyl-L-aspartate <=> (S)-Dihydroorotate. (S)-Dihydroorotate + H2O <=> N-Carbamoyl-L-aspartate (R01993, EC 3.5.2.3). Catalysed by dihydroorotase: pyrC (BBQ_392), pyrC (BBQ_624).
4) (S)-Dihydroorotate <=> Orotate. (S)-Dihydroorotate + Quinone <=> Orotate + Hydroquinone (R01868, EC 1.3.5.2). Catalysed by dihydroorotate dehydrogenase: pyrD (BBQ_1733).
5) Orotate + 5-Phospho-alpha-D-ribose 1-diphosphate <=> Orotidine 5'-phosphate. Orotidine 5'-phosphate + Diphosphate <=> Orotate + 5-Phospho-alpha-D-ribose 1-diphosphate (R01870, EC 2.4.2.10). Catalysed by orotate phosphoribosyltransferase: pyrE (BBQ_40).
6) Orotidine 5'-phosphate => UMP. Orotidine 5'-phosphate <=> UMP + CO2 (R00965, EC 4.1.1.23). Catalysed by orotidine-5'-phosphate decarboxylase: pyrF (BBQ_342).

Further reactions:
* 3-Ureidopropionate => beta-Alanine. 3-Ureidopropionate + H2O <=> beta-Alanine + CO2 + Ammonia (R00905, EC 3.5.1.6). Catalysed by beta-ureidopropionase / N-carbamoyl-L-amino-acid hydrolase: BBQ_1559, BBQ_2367.
* (R)-3-Ureidoisobutyrate => (R)-3-Amino-2-methylpropanoate. (R)-3-Ureidoisobutyrate + H2O <=> (R)-3-Amino-2-methylpropanoate + CO2 + Ammonia (R04666, EC 3.5.1.6). Catalysed by beta-ureidopropionase / N-carbamoyl-L-amino-acid hydrolase: BBQ_1559, BBQ_2367.
* 3-Oxopropanoate => 3-Hydroxypropanoate. 3-Hydroxypropanoate + NADP+ <=> 3-Oxopropanoate + NADPH + H+ (R09289, EC 1.1.1.-). Catalysed by 3-hydroxypropanoate dehydrogenase: BBQ_5247; 3-hydroxy acid dehydrogenase / malonic semialdehyde reductase: ydfG (BBQ_552).
* Uracil => UMP. UMP + Diphosphate <=> Uracil + 5-Phospho-alpha-D-ribose 1-diphosphate (R00966, EC 2.4.2.9). Catalysed by uracil phosphoribosyltransferase: upp (BBQ_2296); pyrimidine operon attenuation protein / uracil phosphoribosyltransferase: BBQ_622.
* UMP => Uridine. UMP + H2O <=> Uridine + Orthophosphate (R00963, EC 3.1.3.5). Catalysed by 5'/3'-nucleotidase: surE (BBQ_1372).
* dUMP => dUDP. ATP + dUMP <=> ADP + dUDP (R02098, EC 2.7.4.9). Catalysed by dTMP kinase: tmk.
* dUMP => Deoxyuridine. dUMP + H2O <=> Deoxyuridine + Orthophosphate (R02102, EC 3.1.3.5). Catalysed by 5'/3'-nucleotidase: surE.
* Deoxyuridine <=> Uracil. Deoxyuridine + Orthophosphate <=> Uracil + 2-Deoxy-D-ribose 1-phosphate (R02484, EC 2.4.2.4). Catalysed by thymidine phosphorylase: deoA (BBQ_4168).
* dTMP => Thymidine. dTMP + H2O <=> Thymidine + Orthophosphate (R01569, EC 3.1.3.5). Catalysed by 5'/3'-nucleotidase: surE.
* Thymidine <=> Thymine + 2-Deoxy-D-ribose 1-phosphate. Thymidine + Orthophosphate <=> Thymine + 2-Deoxy-D-ribose 1-phosphate (R01570, EC 2.4.2.4). Catalysed by thymidine phosphorylase: deoA.
* dTTP => dTMP. dTTP + H2O <=> dTMP + Diphosphate (R11323, EC 3.6.1.-). Catalysed by nucleoside triphosphate pyrophosphatase: maf (BBQ_2303).
* UTP => UMP. UTP + H2O <=> UMP + Diphosphate (R00662, EC 3.6.1.-). Catalysed by nucleoside triphosphate pyrophosphatase: maf.
* UTP => dUTP. UTP + Formate <=> dUTP + CO2 + H2O (R11635, EC 1.1.98.6). Catalysed by ribonucleoside-triphosphate reductase (formate): nrdD (BBQ_956).
* CTP => CMP. CTP + H2O <=> CMP + Diphosphate (R00515, EC 3.6.1.-). Catalysed by nucleoside triphosphate pyrophosphatase: maf.
* Cytosine => Uracil. Cytosine + H2O <=> Uracil + Ammonia (R00974, EC 3.5.4.1). Catalysed by cytosine/creatinine deaminase: BBQ_5385.
* CMP => Cytidine. CMP + H2O <=> Cytidine + Orthophosphate (R00511, EC 3.1.3.5). Catalysed by 5'/3'-nucleotidase: surE.
* CMP <=> CDP. ATP + CMP <=> ADP + CDP (R00512, EC 2.7.4.25). Catalysed by CMP/dCMP kinase: cmk (BBQ_787).
* dCMP => Deoxycytidine. dCMP + H2O <=> Deoxycytidine + Orthophosphate (R01664, EC 3.1.3.5). Catalysed by 5'/3'-nucleotidase: surE.
* dCMP <=> dCDP. ATP + dCMP <=> ADP + dCDP (R01665, EC 2.7.4.25). Catalysed by CMP/dCMP kinase: cmk.
* 2'-Deoxy-5-hydroxymethylcytidine-5'-diphosphate => 2'-Deoxy-5-hydroxymethylcytidine-5'-triphosphate. 2'-Deoxy-5-hydroxymethylcytidine-5'-diphosphate + ATP <=> 2'-Deoxy-5-hydroxymethylcytidine-5'-triphosphate + ADP (R00139, EC 2.7.4.6). Catalysed by nucleoside-diphosphate kinase: BBQ_1380.
* Deoxycytidine => Deoxyuridine. Deoxycytidine + H2O <=> Deoxyuridine + Ammonia (R02485, EC 3.5.4.5). Catalysed by cytidine deaminase: cdd (BBQ_4170).
* dCTP => dUTP. dCTP + H2O <=> dUTP + Ammonia (R02325, EC 3.5.4.13). Catalysed by dCTP deaminase: dcd (BBQ_2444).
* Cytidine => Uridine. Cytidine + H2O <=> Uridine + Ammonia (R01878, EC 3.5.4.5). Catalysed by cytidine deaminase: cdd.
* CTP => dCTP. CTP + Formate <=> dCTP + CO2 + H2O (R11636, EC 1.1.98.6). Catalysed by ribonucleoside-triphosphate reductase (formate): nrdD.
* 5-Methylcytosine => Thymine. 5-Methylcytosine + H2O <=> Thymine + Ammonia (R01411, EC 3.5.4.1). Catalysed by cytosine/creatinine deaminase: BBQ_5385.
* 2',3'-Cyclic UMP => 3'-UMP. 2',3'-Cyclic UMP + H2O <=> 3'-UMP (R03538, EC 3.1.4.16). Catalysed by 2',3'-cyclic-nucleotide 2'-phosphodiesterase / 3'-nucleotidase: cpdB (BBQ_3009).
* 3'-UMP => Uridine. 3'-UMP + H2O <=> Uridine + Orthophosphate (R01877, EC 3.1.3.6). Catalysed by 2',3'-cyclic-nucleotide 2'-phosphodiesterase / 3'-nucleotidase: cpdB; 5'/3'-nucleotidase: surE.
* 2',3'-Cyclic CMP => 3'-CMP. 2',3'-Cyclic CMP + H2O <=> 3'-CMP (R03929, EC 3.1.4.16). Catalysed by 2',3'-cyclic-nucleotide 2'-phosphodiesterase / 3'-nucleotidase: cpdB.
* 3'-CMP => Cytidine. 3'-CMP + H2O <=> Cytidine + Orthophosphate (R02370, EC 3.1.3.6). Catalysed by 2',3'-cyclic-nucleotide 2'-phosphodiesterase / 3'-nucleotidase: cpdB; 5'/3'-nucleotidase: surE.

Modules complete in this genome:
* Pyrimidine ribonucleotide biosynthesis, UMP => UDP/UTP,CDP/CTP (M00052)
* Deoxyribonucleotide biosynthesis, ADP/GDP/CDP/UDP => dATP/dGTP/dCTP/dUTP (M00053)
* Pyrimidine deoxyribonucleotide biosynthesis, UDP => dTTP (M00938)
